Reactions with no subsystem in Bartonella quintana (strain Toulouse)
Subsystem of Path2Models BMID000000140426, a genome-scale metabolic model of Bartonella quintana (strain Toulouse). It holds 12 reactions and 19 genes.

reaction | equation | compartment | EC | gene rule | PMID
MNXR56677_i: succinate:acceptor oxidoreductase | AH2 + fumarate(2-) <-> succinate(2-) + an oxidized electron acceptor | intracellular | 1.3.99.1 | BQ12690 or BQ12700 or BQ12710 or BQ12720 | -
MNXR15207_i: 2-Propyn-1-al:NAD+ oxidoreductase | H2O + prop-2-ynal + NAD(+) <-> 2 H(+) + NADH(2-) + propynoate | intracellular | 1.2.1.3 | BQ02840 | -
MNXR4132_i: pyruvate:NAD+ 2-oxidoreductase (CoA-acetylating) | CoA + pyruvate + NAD(+) <-> NADH(2-) + CO(2) + acetyl-CoA(4-) | intracellular | 1.2.1.-, 1.2.1.51, 1.2.4.1, 1.8.1.4, 2.3.1.12 | BQ04910 or BQ04920 or BQ04930 or BQ04940 or BQ13400 | -
MNXR48676_i: Acetyl-CoA:carbon-dioxide ligase (ADP-forming) | acetyl-CoA(4-) + Carboxybiotin-carboxyl-carrier protein <-> malonyl-CoA(5-) + Holo-[carboxylase] | intracellular | 6.4.1.2 | BQ00320 or BQ06520 or BQ06530 or BQ13250 | -
MNXR48675_i: biotin-carboxyl-carrier-protein:carbon-dioxide ligase (ADP-forming) | ATP + bicarbonate + Holo-[carboxylase] <-> Carboxybiotin-carboxyl-carrier protein + ADP + phosphate | intracellular | 6.3.4.14 | BQ06530 or BQ00320 or BQ06520 or BQ13250 | -
MNXR595_i: 2-Oxoglutarate dehydrogenase complex | CoA + 2-oxoglutarate + NAD(+) <-> NADH(2-) + CO(2) + succinyl-CoA(5-) | intracellular | 1.2.1.52, 1.2.4.2, 1.8.1.4, 2.3.1.61 | BQ04940 or BQ13400 or BQ13410 or BQ13420 | -
MNXR48458_i: 2-oxoglutarate:[dihydrolipoyllysine-residue succinyltransferase]-lipoyllysine 2-oxidoreductase (decarboxylating, acceptor-succinylating) | 2 H(+) + 2-oxoglutarate + Enzyme N6-(lipoyl)lysine <-> CO(2) + [Dihydrolipoyllysine-residue succinyltransferase] S-succinyldihydrolipoyllysine | intracellular | 1.2.4.2 | BQ04940 or BQ13400 or BQ13410 or BQ13420 | -
MNXR30608_i: citrate hydroxymutase | isocitrate(3-) <-> citrate | intracellular | 4.2.1.3 | BQ01090 | -
MNXR1171_i: citrate oxaloacetate-lyase (forming acetate from the pro-S carboxymethyl group of citrate) | citrate <-> acetate + oxaloacetate | intracellular | 4.1.3.6 | BQ06850 | -
BIOMASS_REACTION | glycine + L-tyrosine zwitterion + L-aspartate(1-) + L-lysinium(1+) + L-threonine zwitterion + L-isoleucine zwitterion + L-leucine zwitterion + L-valine zwitterion + L-argininium(1+) + L-asparagine zwitterion + glutamate(1-) + L-glutamine zwitterion + L-proline + L-histidine zwitterion + L-alanine zwitterion + L-serine + L-cysteine zwitterion + L-methionine zwitterion + L-phenylalanine + L-tryptophan zwitterion + AMP + GMP(3-) + CMP + UMP(2-) + dAMP + dGMP(2-) + dCMP(2-) + dTMP + glycogen + ATP -> ADP + phosphate + biomass | biomass | - | - | -
MNXR17319_i: R07465 | 2-iminoacetate + C15815 + L-tyrosine zwitterion <-> 4-methyl-5-(2-phosphonatooxyethyl)thiazole(2-) | intracellular | - | BQ04080 | -
MNXR17318_i: R07464 | 4-methyl-5-(2-phosphonatooxyethyl)thiazole(2-) <-> C15815 + 1-deoxy-D-xylulose 5-phosphate(2-) + L-tyrosine zwitterion | intracellular | - | BQ04080 | -

Genes: BQ12690, BQ12700, BQ12710, BQ12720, BQ06530, BQ00320, BQ06520, BQ13250, BQ02840, BQ04080, BQ01090, BQ04910, BQ04920, BQ04930, BQ04940, BQ13400, BQ13410, BQ13420, BQ06850